Organism: Megasphaera elsdenii DSM 20460
Category: Metabolite Pathway / Metabolic
Propagated by homology from SMP0001902

## Summary
GTP, produced in the nucleotide de novo biosyntheis pathway, interacts with a water molecule through a GTP cyclohydrolase resulting in a formate, hydrogen ion and a 7,8-dihydroneopterin 3'-triphosphate. The latter compound interacts with a water molecule through a dihydroneopterin triphosphate pyrophosphohydrolase resulting in the release of a pyrophosphate, a hydrogen ion and a 7,8-dihydroneopterin 3'-phosphate. The latter compound interacts with water spontaneously resulting in the release of a phosphate and a 7,8 dihydroneopterin. The latter compound interacts with a dihydroneopterin aldolase resulting in the release of a glycolaldehyde and a 6-hydroxymethyl-7,8-dihydropterin. This compound then is then diphosphorylated by reacting with a ATP driven 6-hydroxymethyl-7,8-dihydropterin pyrophosphokinase resulting in the release of a hydrogen ion, an AMP and 6-hydroxymethyl-7,8-dihydropterin diphosphate. GTP interacts with a cyclic pyranopterin monophosphate synthase resulting in the release of a diphosphate and a cyclic pyranopterin phosphate. The latter compound interacts with a thiocarboxylated small subunit of molybdopterin synthase (a protein) and a water molecule through a molybdopterin synthase resulting in the release of 4 hydrogen ions, 2 small subunits of molybdopterin synthase and a molybdopterin. The molybdopterin interacts with an ATP and a hydrogen ion through a molybdopterin adenylyltransferase resulting in the release of a diphosphate and a molybdopterin adenine dinucleotide. The latter compound is then metabolized by a hydrogen ion and a molybdate through a molybdopterin molybdenumtransferase resulting in the release of an AMP, a water molecule and a molybdopterin cofactor. The molybdopterin cofactor can procede to the guanylyl molybdenum cofactor biosynthesis pathway or it can be metabolized into a cytidylyl molybdenum cofactor by interacting with a CTP and a hydrogen ion through a molybdenym cofactor cytidylyltransferase resulting in the release of a pyrophosphate and a cytidyllyl molybdenum cofactor

Pathway: GTP Degradation and Molybdenum Cofactor Biosynthesis (SMP0465474)